ARG transport in Acinetobacter baumannii strain 405416.6
Subsystem of iCN718 strain model 405416.6, a genome-scale metabolic model of Acinetobacter baumannii strain 405416.6. It holds 3 reactions and 1 gene.

1. L arganine reversible transport via proton symport
   L-Arginine [extracellular space] + H+ [extracellular space] → L-Arginine [cytosol] + H+ [cytosol]

2. L-arginine transport via ABC system, EC 3.6.3.21
   L-Arginine [extracellular space] + ATP C10H12N5O13P3 [cytosol] + H2O [cytosol] → ADP C10H12N5O10P2 [cytosol] + L-Arginine [cytosol] + H+ [cytosol] + Phosphate [cytosol]

3. Arginine/ornithine antiporter
   L-Arginine [extracellular space] + Ornithine [cytosol] → L-Arginine [cytosol] + Ornithine [extracellular space]
   Genes: ABAYE2872